Glyoxylate and dicarboxylate metabolism in an organism or community that the file does not name
Subsystem of bh_ungapfilled_model (hariszaf/metabolic_toy_model), a genome-scale metabolic model of an organism or community that the file does not name. It holds 12 reactions and 23 genes.
The model file names no subsystems; reactions are grouped by the subsystem or pathway that their identifiers have in BiGG, VMH, KEGG or MetaCyc, so a group may be only a fragment of its pathway.

1. (R)-Glycerate:NAD+ oxidoreductase, EC 1.1.1.60
   NAD + Glycerate ⇌ NADH + H+ + Tartronate semialdehyde  (cytosol)
   Genes: fig.6666666.990220.peg.4017 or fig.6666666.990220.peg.2302

2. hydroxypyruvate aldose-ketose-isomerase, EC 5.3.1.22
   Hydroxypyruvate ⇌ Tartronate semialdehyde  (cytosol)
   Genes: fig.6666666.990220.peg.4016

3. (R)-Glycerate:NADP+ oxidoreductase, EC 1.1.1.60
   NADP + Glycerate ⇌ NADPH + H+ + Tartronate semialdehyde  (cytosol)
   Genes: fig.6666666.990220.peg.4017 or fig.6666666.990220.peg.2302

4. isocitrate glyoxylate-lyase (succinate-forming), EC 4.1.3.1
   Isocitrate ⇌ Succinate + Glyoxalate  (cytosol)
   Genes: fig.6666666.990220.peg.3843

5. Glycolate:NAD+ oxidoreductase, EC 1.1.1.26, 1.1.1.29, 1.1.99.14
   NAD + Glycolate ⇌ NADH + Glyoxalate + H+  (cytosol)
   Genes: fig.6666666.990220.peg.484

6. glyoxylate carboxy-lyase (dimerizing; tartronate-semialdehyde-forming), EC 4.1.1.47
   2 Glyoxalate + H+ → CO2 + Tartronate semialdehyde  (cytosol)
   Genes: fig.6666666.990220.peg.4015

7. 4-hydroxy-2-oxoglutarate glyoxylate-lyase (pyruvate-forming), EC 4.1.3.16, 4.1.3.42
   4-Hydroxy-2-oxoglutarate ⇌ Pyruvate + Glyoxalate  (cytosol)
   Genes: (fig.6666666.990220.peg.4577 or fig.6666666.990220.peg.3775) and fig.6666666.990220.peg.4577

8. (R,R)-tartrate hydro-lyase (oxaloacetate-forming), EC 4.2.1.32
   Tartrate → H2O + Oxaloacetate  (cytosol)
   Genes: fig.6666666.990220.peg.4467 or fig.6666666.990220.peg.1280 or fig.6666666.990220.peg.1281 or fig.6666666.990220.peg.4466

9. hydrogen-peroxide:hydrogen-peroxide oxidoreductase, EC 1.11.1.21, 1.11.1.6
   2 H2O + O2 → 2 H2O2  (cytosol)
   Genes: fig.6666666.990220.peg.3388 or fig.6666666.990220.peg.675

10. 10-Formyltetrahydrofolate amidohydrolase, EC 3.5.1.10
   H2O + 10-Formyltetrahydrofolate → Formate + H+ + Tetrahydrofolate  (cytosol)
   Genes: fig.6666666.990220.peg.4370

11. Formate:NAD+ oxidoreductase, EC 1.17.1.9, 1.2.1.2
   NAD + Formate → NADH + CO2  (cytosol)
   Genes: fig.6666666.990220.peg.2585 or fig.6666666.990220.peg.2587 or fig.6666666.990220.peg.31 or fig.6666666.990220.peg.32 or fig.6666666.990220.peg.30 or fig.6666666.990220.peg.29 or fig.6666666.990220.peg.2586

12. 2-Phosphoglycolate phosphohydrolase, EC 3.1.3.18
   H2O + 2-Phosphoglycolate → Phosphate + Glycolate  (cytosol)
   Genes: fig.6666666.990220.peg.939